Gut microbiome atlas model msp_0530: Reactions with no subsystem (part 1 of 2)
Organism: Dorea longicatena 2 (metagenomic species pangenome msp_0530)
418 reactions.

1. Triphosphate phosphohydrolase (rxn00106), EC 3.6.1.25, 3.6.1.1
   Phosphate + PPi -> H2O + Triphosphate  (cytosol)

2. ATP:polyphosphate phosphotransferase (rxn00104), EC 2.7.4.1
   ADP + H+ + Triphosphate -> ATP + PPi  (cytosol)

3. adenylate kinase (Inorganic triphosphate) (rxn10052), EC 2.7.4.3
   AMP + H+ + Triphosphate <-> ADP + PPi  (cytosol)

4. Adenosine 3',5'-bisphosphate 3'(2')-phosphohydrolase (rxn00137), EC 3.1.3.7
   H2O + Adenosine 3-5-bisphosphate -> Phosphate + AMP + H+  (cytosol)

5. ATP:D-fructose 6-phosphotransferase (rxn00547), EC 2.7.1.1, 2.7.1.4
   ATP + D-Fructose -> ADP + D-fructose-6-phosphate  (cytosol)

6. Pyrophosphate:D-fructose-6-phosphate 1-phosphotransferase (rxn00551), EC 2.7.1.90
   PPi + D-fructose-6-phosphate -> Phosphate + H+ + D-fructose-1,6-bisphosphate  (cytosol)

7. CTP:D-fructose-6-phosphate 1-phosphotransferase (rxn00554), EC 2.7.1.11
   CTP + D-fructose-6-phosphate -> CDP + D-fructose-1,6-bisphosphate  (cytosol)

8. CTP:pyruvate O2-phosphotransferase (rxn00411), EC 2.7.1.40
   Phosphoenolpyruvate + CDP -> Pyruvate + CTP  (cytosol)

9. N5-(L-1-carboxyethyl)-L-ornithine:NADP+ oxidoreductase (rxn00466), EC 1.5.1.24
   NADPH + Pyruvate + Ornithine + H+ -> H2O + NADP + N5-(L-1-Carboxyethyl)-L-ornithine  (cytosol)

10. Cystathionine L-homocysteine-lyase (deaminating) (rxn00950), EC 4.4.1.8
   H2O + Cystathionine <-> NH3 + Pyruvate + Homocysteine  (cytosol)

11. 2-Acetolactate pyruvate-lyase (carboxylating) (rxn02185), EC 2.2.1.6
   TPP + ALCTT <-> Pyruvate + 2-Hydroxyethyl-ThPP  (cytosol)

12. rxn05938, EC 1.2.7.1
   CoA + Pyruvate + Oxidizedferredoxin -> CO2 + Acetyl-CoA + H+ + Reducedferredoxin  (cytosol)

13. Acetyl-CoA:maltose O-acetyltransferase (rxn01133), EC 2.3.1.79
   Acetyl-CoA + Maltose -> CoA + Acetyl-maltose  (cytosol)

14. Acetyl-CoA:chloramphenicol O3-acetyltransferase (rxn02199), EC 2.3.1.28
   Acetyl-CoA + Chloramphenicol -> CoA + Chloramphenicol 3-acetate  (cytosol)

15. Acyl-CoA:beta-D-galactoside 6-acetyltransferase (rxn06190), EC 2.3.1.18
   Acetyl-CoA + beta-D-Galactoside -> CoA + 6-Acetyl-beta-D-galactoside  (cytosol)

16. Acetyl-CoA:carbon-dioxide ligase (ADP-forming) (rxn06673), EC 6.4.1.2
   Acetyl-CoA + Carboxybiotin-carboxyl-carrier protein -> Malonyl-CoA + Holo-[carboxylase]  (cytosol)

17. Biomass_Bacteria
   54.613 H2O + 59.98 ATP + 0.001787 NAD + 4.5e-05 NADH + 0.000335 NADPH + 0.000112 NADP + 0.000168 CoA + 0.01128 NH3 + 0.000223 FAD + 0.000223 Pyridoxal phosphate + 0.000223 S-Adenosyl-L-methionine + 0.000279 Acetyl-CoA + 0.2557 L-Glutamate + 0.000223 Heme + 0.003008 Mn2+ + 0.5953 Glycine + 0.003008 Zn2+ + 0.4991 L-Alanine + 0.2091 GTP + 0.3334 L-Lysine + 0.2342 L-Aspartate + 0.000223 GSH + 0.00376 Sulfate + 0.2874 L-Arginine + 0.1298 CTP + 0.2557 L-Glutamine + 0.2097 L-Serine + 0.000223 TPP + 0.003008 Cu2+ + 0.1493 L-Methionine + 0.1401 UTP + 0.004512 Ca2+ + 0.05523 L-Tryptophan + 0.18 L-Phenylalanine + 0.134 L-Tyrosine + 3.1e-05 Malonyl-CoA + 9.8e-05 Succinyl-CoA + 0.08899 L-Cysteine + 0.000223 Tetrahydrofolate + 0.004512 Cl- + 0.4378 L-Leucine + 0.02481 dATP + 0.03327 Putrescine + 0.0921 L-Histidine + 0.000223 5-10-Methylenetetrahydrofolate + 0.2148 L-Proline + 0.2342 L-Asparagine + 0.003008 Co2+ + 0.4119 L-Valine + 0.2465 L-Threonine + 0.000223 10-Formyltetrahydrofolate + 0.000223 Chorismate + 0.000223 Riboflavin + 0.02561 dGTP + 0.007519 Mg + 0.006744 Spermidine + 0.2823 L-Isoleucine + 0.000223 5-Methyltetrahydrofolate + 0.02561 dCTP + 0.02481 TTP + 0.000223 Siroheme + 5.5e-05 Bactoprenyl diphosphate + 0.006767 Fe2+ + 0.006767 fe3 + 0.001345 two linked disacharide tripeptide murein units (uncrosslinked, middle of chain) + 0.000605 two disacharide linked murein units, tripeptide crosslinked tetrapeptide (A2pm->D-ala) (middle of chain) + 0.005381 two linked disacharide tetrapeptide murein units (uncrosslinked, middle of chain) + 0.005448 two disacharide linked murein units, tetrapeptide corsslinked tetrapeptide (A2pm->D-ala) (middle of chain) + 0.000673 three disacharide linked murein units (tetrapeptide crosslinked tetrapeptide (A2pm->D-ala) & tetrapeptide corsslinked tetrapeptide (A2pm->D-ala)) (middle of chain) -> 59.81 ADP + 58.8062 Phosphate + 0.7498 PPi + 59.81 H+ + Biomass  (cytosol)

18. biotin-carboxyl-carrier-protein:carbon-dioxide ligase (ADP-forming) (rxn06672), EC 6.3.4.14
   ATP + H2CO3 + Holo-[carboxylase] <-> ADP + Phosphate + H+ + Carboxybiotin-carboxyl-carrier protein  (cytosol)

19. D-glucose O-acetyltransferase (rxn08607), EC 2.3.1.79
   Acetyl-CoA + D-Glucose -> CoA + 6-Acetyl-D-glucose  (cytosol)

20. Spermidine acetyltransferase (N8) (rxn09265), EC 2.3.1.57
   Acetyl-CoA + Spermidine -> CoA + H+ + N8-Acetylspermidine  (cytosol)

21. Spermidine acetyltransferase (spermine) (rxn09949), EC 2.3.1.57
   2 Acetyl-CoA + Spermine -> 2 CoA + 2 H+ + N1,N12-Diacetylspermine  (cytosol)

22. alpha-ketoglutarate:CoA ligase (rxn10434), EC 4.1.3.-
   Acetyl-CoA + 2-Oxoglutarate -> CoA + H+ + trans-homoaconitate  (cytosol)

23. acetyl-CoA:phosphinothricin N-acetyltransferase (rxn14279), EC 2.3.1.183
   Acetyl-CoA + Phosphinothricin <-> CoA + N-Acetylphinothricin  (cytosol)

24. L-Glutamate:ferredoxin oxidoreductase (transaminating) (rxn05760), EC 1.4.7.1
   2 L-Glutamate + Oxidizedferredoxin <-> 2-Oxoglutarate + L-Glutamine + 2 H+ + Reducedferredoxin  (cytosol)

25. 4-Hydroxy-L-glutamate:2-oxoglutarate aminotransferase (rxn02339), EC 2.6.1.23, 2.6.1.1
   2-Oxoglutarate + 4-Hydroxy-L-glutamate <-> L-Glutamate + 4-Hydroxy-2-oxoglutarate  (cytosol)

26. 10-Formyltetrahydrofolate:L-glutamate ligase (ADP-forming) (rxn01210), EC 6.3.2.12, 6.3.2.17
   ATP + L-Glutamate + 10-Formyltetrahydrofolate -> ADP + Phosphate + H+ + 10-Formyl-THF-L-glutamate  (cytosol)

27. 10-Formyltetrahydrofolyl L-glutamate:L-glutamate gamma-ligase (rxn06882), EC 6.3.2.17
   ATP + L-Glutamate + 10-Formyl-THF-L-glutamate -> ADP + Phosphate + H+ + 10-Formyl-THF-polyglutamate  (cytosol)

28. Oxalosuccinate:NADP+ oxidoreductase (decarboxylating) (rxn05794), EC 1.1.1.42
   NADPH + CO2 + 2-Oxoglutarate -> NADP + 2 H+ + Oxalosuccinate  (cytosol)

29. rxn11732, EC 1.1.1.95
   NADH + 2-Oxoglutarate + H+ -> NAD + 2-Hydroxyglutarate  (cytosol)

30. Ferredoxin:NADP+ oxidoreductase (rxn05937), EC 1.18.1.2
   NADP + H+ + Reducedferredoxin <-> NADPH + Oxidizedferredoxin  (cytosol)

31. Reduced ferredoxin:H+ oxidoreductase (rxn05759), EC 1.12.7.2
   2 Oxidizedferredoxin + H2 -> 2 H+ + 2 Reducedferredoxin  (cytosol)

32. 2-oxobutanoate:ferredoxin 2-oxidoreductase (CoA-propionylating) (rxn05940), EC 1.2.7.1, 1.2.7.2
   CoA + 2-Oxobutyrate + Oxidizedferredoxin <-> CO2 + H+ + Propionyl-CoA + Reducedferredoxin  (cytosol)

33. 3-(indol-3-yl)pyruvate:ferredoxin oxidoreductase (rxn07193), EC 1.2.7.8
   CO2 + H+ + S-2-(Indol-3-yl)acetyl-CoA + Reducedferredoxin -> CoA + Indolepyruvate + Oxidizedferredoxin  (cytosol)

34. Phosphoenolpyruvate:protein-L-histidine N-pros-phosphotransferase (rxn06200), EC 2.7.3.9
   Pyruvate + H+ + Protein N-pros-phosphohistidine -> Phosphoenolpyruvate + Protein histidine  (cytosol)

35. UTP:pyruvate O2-phosphotransferase (rxn00460), EC 2.7.1.40
   UDP + Phosphoenolpyruvate -> Pyruvate + UTP  (cytosol)

36. PDH2 (rxn10951), EC 1.2.7.1
   CoA + Pyruvate + FMN + H+ -> CO2 + Acetyl-CoA + FMNH2  (cytosol)

37. cob(II)yrinic acid-a,c-diamide:FMN oxidoreductase (rxn03533), EC 1.16.8.1
   FMN + 2 H+ + 2 Cob(II)yrinate diamide <-> FMNH2 + 2 Cob(I)yrinate diamide  (cytosol)

38. TMDSf (rxn11007), EC 2.1.1.45
   5-10-Methylenetetrahydrofolate + dUMP + FMNH2 <-> FMN + Tetrahydrofolate + dTMP  (cytosol)

39. 5,6,7,8-Tetrahydrofolate:NAD+ oxidoreductase (rxn00685), EC 1.5.1.3
   NAD + Tetrahydrofolate -> NADH + 3 H+ + Folate  (cytosol)

40. 5,6,7,8-Tetrahydrofolate:NADP+ oxidoreductase (rxn00687), EC 1.5.1.3
   NADP + Tetrahydrofolate -> NADPH + 3 H+ + Folate  (cytosol)

41. glycine-cleavage system (lipoamide) irreversible, mitochondrial (rxn09498), EC 2.1.2.10
   Tetrahydrofolate + S-aminomethyldihydrolipoamide <-> NH3 + 5-10-Methylenetetrahydrofolate + Dihydrolipoamide  (cytosol)

42. 5-Methyltetrahyfrofolate:(acceptor) oxidoreductase (rxn00909), EC 1.5.1.20, 1.7.99.5
   5-10-Methylenetetrahydrofolate + FADH2 <-> FAD + 5-Methyltetrahydrofolate  (cytosol)

43. Dihydrolipoamide:NAD+ oxidoreductase (rxn01241), EC 1.8.1.4
   NAD + Dihydrolipoamide <-> NADH + H+ + Lipoamide  (cytosol)

44. 4-oxalcitromalate aldolase (rxn12707), EC 4.1.3.17
   4-oxalcitromalate <-> Pyruvate + Oxaloacetate  (cytosol)

45. rxn90004, EC 2.7.1.40
   Pyruvate + dCTP <-> Phosphoenolpyruvate + dCDP  (cytosol)

46. ITP:pyruvate O2-phosphotransferase (rxn00517), EC 2.7.1.40
   Phosphoenolpyruvate + IDP -> Pyruvate + ITP  (cytosol)

47. rxn90005, EC 2.7.1.40
   Pyruvate + TTP <-> Phosphoenolpyruvate + dTDP  (cytosol)

48. ITP:D-fructose-6-phosphate 1-phosphotransferase (rxn00557), EC 2.7.1.11
   ITP + D-fructose-6-phosphate -> IDP + D-fructose-1,6-bisphosphate  (cytosol)

49. adentylate kinase (ITP) (rxn08067), EC 2.7.4.3
   AMP + ITP <-> ADP + IDP  (cytosol)

50. ITP:Sedoheptulose 7-phosphate 1-phosphotransferase (rxn01348), EC 2.7.1.11
   ITP + Sedoheptulose7-phosphate -> IDP + Sedoheptulose 1,7-bisphosphate  (cytosol)

51. UTP:D-fructose-6-phosphate 1-phosphotransferase (rxn00556), EC 2.7.1.11
   UTP + D-fructose-6-phosphate -> UDP + D-fructose-1,6-bisphosphate  (cytosol)

52. UTP:Sedoheptulose 7-phosphate 1-phosphotransferase (rxn01347), EC 2.7.1.11
   UTP + Sedoheptulose7-phosphate -> UDP + Sedoheptulose 1,7-bisphosphate  (cytosol)

53. UDP-N-acetylglucosamine diphosphorylase (rxn09486), EC 2.7.7.23
   UTP + N-Acetyl-D-glucosamine1-phosphate <-> PPi + UDP-N-acetyl-D-galactosamine  (cytosol)

54. UDP-N-acetyl-D-galactosamine:D-glucuronyl-N-acetyl-1,3-beta-D- (rxn06741), EC 2.4.1.175
   UDP-N-acetyl-D-galactosamine + D-Glucuronyl-N-acetyl-1,3-beta-D-galactosaminylproteoglycan <-> UDP + N-Acetyl-beta-D-galactosaminyl-1,4-beta-D-glucuronyl-N-acetyl-1,3- beta-D-galactosaminylproteoglycan  (cytosol)

55. UDP-N-acetyl-D-galactosamine pyrophosphohydrolase (periplasm) (rxn09340), EC 3.6.1.45
   H2O + UDP-N-acetyl-D-galactosamine -> UMP + N-Acetyl-D-galactosamine 1-phosphate  (cytosol)

56. UDPMurAc(oyl-L-Ala-D-gamma-Glu-L-Lys-D-Ala-D-Ala):undecaprenyl- (rxn03902), EC 2.7.8.13
   Undecaprenylphosphate + UDP-N-acetylmuramoyl-L-alanyl-D-glutamyl-L-lysyl-D-alanyl-D-alanine <-> UMP + N-acetylmuramoyl-L-alanyl-D-glutamyl-L-lysyl-D-alanyl-D-alanine-diphosphoundecaprenol  (cytosol)

57. UDP-N-acetylglucosamine-N-acetylmuramyl-(pentapeptide)pyrophosphoryl-undecaprenol N-acetylglucosamine transferase (rxn03405), EC 2.4.1.227
   UDP-N-acetylglucosamine + N-acetylmuramoyl-L-alanyl-D-glutamyl-L-lysyl-D-alanyl-D-alanine-diphosphoundecaprenol <-> UDP + Undecaprenyl-diphospho-N-acetylmuramoyl-(N-acetylglucosamine)-L-alanyl-D-glutamyl-L-lysyl-D-alanyl-D-alanine  (cytosol)

58. Undecaprenyl-diphospho-N-acetylmuramoyl-(N-acetylglucosamine)- (rxn03406), EC 6.3.1.2
   ATP + NH3 + Undecaprenyl-diphospho-N-acetylmuramoyl-(N-acetylglucosamine)-L-alanyl-D-glutamyl-L-lysyl-D-alanyl-D-alanine -> ADP + Phosphate + H+ + Undecaprenyl-diphospho-N-acetylmuramoyl-(N-acetylglucosamine)-L-alanyl-D-glutaminyl-L-lysyl-D-alanyl-D-alanine  (cytosol)

59. (S)-2-Aceto-2-hydroxybutanoate pyruvate-lyase (carboxylating) (rxn03194), EC 2.2.1.6
   2-Oxobutyrate + 2-Hydroxyethyl-ThPP -> TPP + 2-Aceto-2-hydroxybutanoate  (cytosol)

60. D-xylulose-5-phosphate:thiamin diphosphate (rxn04676), EC 2.2.1.1, 2.2.1.3
   TPP + D-Xylulose5-phosphate <-> Glyceraldehyde3-phosphate + 2-(1,2-Dihydroxyethyl)-TPP  (cytosol)

61. D-Sedoheptulose-7-phosphate:thiamin diphosphate (rxn04678), EC 2.2.1.1
   TPP + Sedoheptulose7-phosphate <-> ribose-5-phosphate + 2-(1,2-Dihydroxyethyl)-TPP  (cytosol)

62. thiamin diphosphatase, extracellular (rxn09632), EC 3.1.3.2
   2 H2O + TPP -> 2 Phosphate + 2 H+ + Thiamin  (cytosol)

63. CTP:Sedoheptulose 7-phosphate 1-phosphotransferase (rxn01346), EC 2.7.1.11
   CTP + Sedoheptulose7-phosphate -> CDP + Sedoheptulose 1,7-bisphosphate  (cytosol)

64. CTP:N-acylneuraminate cytidylyltransferase (rxn01892), EC 2.7.7.43
   CTP + N-Acylneuraminate -> PPi + CMP-N-acylneuraminate  (cytosol)

65. CDP-diacylglycerol synthetase (n-C12:0) (rxn08306), EC 2.7.7.41
   CTP + 1,2-didodecanoyl-sn-glycerol 3-phosphate <-> PPi + CDP-1,2-didodecanoylglycerol  (cytosol)

66. Phosphatidylglycerol synthase (n-C12:0) (rxn09108), EC 2.7.8.5
   Glycerol-3-phosphate + CDP-1,2-didodecanoylglycerol <-> CMP + Phosphatidylglycerophosphate didodecanoyl  (cytosol)

67. phosphatidylglycerol phosphate phosphatase (n-C14:0) (rxn09101), EC 3.1.3.27
   H2O + Phosphatidylglycerophosphate didodecanoyl -> Phosphate + H+ + Phosphatidylglycerol didodecanoyl  (cytosol)

68. CDP-diacylglycerol synthetase (n-C14:0) (rxn08307), EC 2.7.7.41
   CTP + 1,2-ditetradecanoyl-sn-glycerol 3-phosphate <-> PPi + CDP-1,2-ditetradecanoylglycerol  (cytosol)

69. Phosphatidylglycerol synthase (n-C14:0) (rxn09109), EC 2.7.8.5
   Glycerol-3-phosphate + CDP-1,2-ditetradecanoylglycerol <-> CMP + Phosphatidylglycerophosphate ditetradecanoyl  (cytosol)

70. phosphatidylglycerol phosphate phosphatase (n-C14:0) (rxn09102), EC 3.1.3.27
   H2O + Phosphatidylglycerophosphate ditetradecanoyl -> Phosphate + H+ + Phosphatidylglycerol ditetradecanoyl  (cytosol)

71. CDP-diacylglycerol synthetase (n-C14:1) (rxn08308), EC 2.7.7.41
   CTP + 1,2-ditetradec-7-enoyl-sn-glycerol 3-phosphate <-> PPi + CDP-1,2-ditetradec-7-enoylglycerol  (cytosol)

72. Phosphatidylglycerol synthase (n-C14:1) (rxn09110), EC 2.7.8.5
   Glycerol-3-phosphate + CDP-1,2-ditetradec-7-enoylglycerol <-> CMP + Phosphatidylglycerophosphate ditetradec-7-enoyl  (cytosol)

73. phosphatidylglycerol phosphate phosphatase (n-C14:1) (rxn09103), EC 3.1.3.27
   H2O + Phosphatidylglycerophosphate ditetradec-7-enoyl -> Phosphate + H+ + Phosphatidylglycerol ditetradec-7-enoyl  (cytosol)

74. CDP-diacylglycerol synthetase (n-C16:0) (rxn08309), EC 2.7.7.41
   CTP + 1,2-dihexadecanoyl-sn-glycerol 3-phosphate <-> PPi + CDP-1,2-dihexadecanoylglycerol  (cytosol)

75. Phosphatidylglycerol synthase (n-C16:0) (rxn09111), EC 2.7.8.5
   Glycerol-3-phosphate + CDP-1,2-dihexadecanoylglycerol -> CMP + Phosphatidylglycerophosphate dihexadecanoyl  (cytosol)

76. phosphatidylglycerol phosphate phosphatase (n-C16:0) (rxn09104), EC 3.1.3.27
   H2O + Phosphatidylglycerophosphate dihexadecanoyl -> Phosphate + H+ + Phosphatidylglycerol dihexadecanoyl  (cytosol)

77. CDP-diacylglycerol synthetase (n-C16:1) (rxn08310), EC 2.7.7.41
   CTP + 1,2-dihexadec-9-enoyl-sn-glycerol 3-phosphate <-> PPi + CDP-1,2-dihexadec-9-enoylglycerol  (cytosol)

78. Phosphatidylglycerol synthase (n-C16:1) (rxn09112), EC 2.7.8.5
   Glycerol-3-phosphate + CDP-1,2-dihexadec-9-enoylglycerol <-> CMP + Phosphatidylglycerophosphate dihexadec-9-enoyl  (cytosol)

79. phosphatidylglycerol phosphate phosphatase (n-C16:1) (rxn09105), EC 3.1.3.27
   H2O + Phosphatidylglycerophosphate dihexadec-9-enoyl -> Phosphate + H+ + Phosphatidylglycerol dihexadec-9-enoyl  (cytosol)

80. CDP-diacylglycerol synthetase (n-C18:0) (rxn08311), EC 2.7.7.41
   CTP + 1,2-dioctadecanoyl-sn-glycerol 3-phosphate <-> PPi + CDP-1,2-dioctadecanoylglycerol  (cytosol)

81. Phosphatidylglycerol synthase (n-C18:0) (rxn09113), EC 2.7.8.5
   Glycerol-3-phosphate + CDP-1,2-dioctadecanoylglycerol <-> CMP + Phosphatidylglycerophosphate dioctadecanoyl  (cytosol)

82. phosphatidylglycerol phosphate phosphatase (n-C18:0) (rxn09106), EC 3.1.3.27
   H2O + Phosphatidylglycerophosphate dioctadecanoyl -> Phosphate + H+ + Phosphatidylglycerol dioctadecanoyl  (cytosol)

83. CDP-diacylglycerol synthetase (n-C18:1) (rxn08312), EC 2.7.7.41
   CTP + 1,2-dioctadec-11-enoyl-sn-glycerol 3-phosphate <-> PPi + CDP-1,2-dioctadec-11-enoylglycerol  (cytosol)

84. Phosphatidylglycerol synthase (n-C18:1) (rxn09114), EC 2.7.8.5
   Glycerol-3-phosphate + CDP-1,2-dioctadec-11-enoylglycerol <-> CMP + Phosphatidylglycerophosphate dioctadec-11-enoyl  (cytosol)

85. phosphatidylglycerol phosphate phosphatase (n-C18:1) (rxn09107), EC 3.1.3.27
   H2O + Phosphatidylglycerophosphate dioctadec-11-enoyl -> Phosphate + H+ + Phosphatidylglycerol dioctadec-11-enoyl  (cytosol)

86. ribonucleoside-triphosphate reductase (CTP) (flavodoxin) (rxn09237)
   CTP + flavodoxin (reduced) <-> H2O + dCTP + flavodoxin (oxidized)  (cytosol)

87. flavodoxin reductase (NADPH) (rxn08519), EC 1.18.1.2
   NADPH + H+ + flavodoxin (oxidized) <-> NADP + flavodoxin (reduced)  (cytosol)

88. ribonucleoside-triphosphate reductase (ATP) (flavodoxin) (rxn09235)
   ATP + flavodoxin (reduced) <-> H2O + dATP + flavodoxin (oxidized)  (cytosol)

89. rxn90003, EC 2.7.2.3
   H+ + dATP + 3-Phosphoglycerate <-> dADP + 1,3-Bisphospho-D-glycerate  (cytosol)

90. 3-Phospho-D-glyceroyl phosphate phosphohydrolase (rxn01103), EC 3.6.1.7
   H2O + 1,3-Bisphospho-D-glycerate -> Phosphate + 2 H+ + 3-Phosphoglycerate  (cytosol)

91. rxn90002, EC 2.7.2.3
   H+ + 3-Phosphoglycerate + dGTP <-> 1,3-Bisphospho-D-glycerate + dGDP  (cytosol)

92. phosphopantothenate-cysteine ligase (rxn10003), EC 6.3.2.5
   CTP + L-Cysteine + 4-phosphopantothenate -> Phosphate + H+ + CDP + (R)-4'-Phosphopantothenoyl-L-cysteine  (cytosol)

93. isoheptadecanoyl-phosphatidate cytidylyltransferase (rxn10220), EC 2.7.7.41
   CTP + 1,2-diisoheptadecanoyl-sn-glycerol 3-phosphate <-> PPi + CDP-1,2-diisoheptadecanoylglycerol  (cytosol)

94. isoheptadecanoyl-CDPdiacylglycerol:sn-glycerol-3-phosphate 3-phosphatidyltransferase (rxn10259), EC 2.7.8.5
   Glycerol-3-phosphate + CDP-1,2-diisoheptadecanoylglycerol -> CMP + Diisoheptadecanoylphosphatidylglycerophosphate  (cytosol)

95. isoheptadecanoyl-Phosphatidylglycerophosphate phosphohydrolase (rxn10265), EC 3.1.3.27
   H2O + Diisoheptadecanoylphosphatidylglycerophosphate -> Phosphate + H+ + Diisoheptadecanoylphosphatidylglycerol  (cytosol)

96. anteisoheptadecanoyl-phosphatidate cytidylyltransferase (rxn10221), EC 2.7.7.41
   CTP + 1,2-dianteisoheptadecanoyl-sn-glycerol 3-phosphate <-> PPi + CDP-1,2-dianteisoheptadecanoylglycerol  (cytosol)

97. anteisoheptadecanoyl-CDPdiacylglycerol:sn-glycerol-3-phosphate 3-phosphatidyltransferase (rxn10260), EC 2.7.8.5
   Glycerol-3-phosphate + CDP-1,2-dianteisoheptadecanoylglycerol -> CMP + Dianteisoheptadecanoylphosphatidylglycerophosphate  (cytosol)

98. anteisoheptadecanoyl-Phosphatidylglycerophosphate phosphohydrolase (rxn10266), EC 3.1.3.27
   H2O + Dianteisoheptadecanoylphosphatidylglycerophosphate -> Phosphate + H+ + Dianteisoheptadecanoylphosphatidylglycerol  (cytosol)

99. isotetradecanoyl-phosphatidate cytidylyltransferase (rxn10222), EC 2.7.7.41
   CTP + 1,2-diisotetradecanoyl-sn-glycerol 3-phosphate <-> PPi + CDP-1,2-diisotetradecanoylglycerol  (cytosol)

100. isotetradecanoyl-CDPdiacylglycerol:sn-glycerol-3-phosphate 3-phosphatidyltransferase (rxn10261), EC 2.7.8.5
   Glycerol-3-phosphate + CDP-1,2-diisotetradecanoylglycerol -> CMP + Diisotetradecanoylphosphatidylglycerophosphate  (cytosol)

101. isotetradecanoyl-Phosphatidylglycerophosphate phosphohydrolase (rxn10267), EC 3.1.3.27
   H2O + Diisotetradecanoylphosphatidylglycerophosphate -> Phosphate + H+ + Diisotetradecanoylphosphatidylglycerol  (cytosol)

102. isopentadecanoyl-phosphatidate cytidylyltransferase (rxn10223), EC 2.7.7.41
   CTP + 1,2-diisopentadecanoyl-sn-glycerol 3-phosphate <-> PPi + CDP-1,2-diisopentadecanoylglycerol  (cytosol)

103. isopentadecanoyl-CDPdiacylglycerol:sn-glycerol-3-phosphate 3-phosphatidyltransferase (rxn10262), EC 2.7.8.5
   Glycerol-3-phosphate + CDP-1,2-diisopentadecanoylglycerol -> CMP + Diisopentadecanoylphosphatidylglycerophosphate  (cytosol)

104. isopentadecanoyl-Phosphatidylglycerophosphate phosphohydrolase (rxn10268), EC 3.1.3.27
   H2O + Diisopentadecanoylphosphatidylglycerophosphate -> Phosphate + H+ + Diisopentadecanoylphosphatidylglycerol  (cytosol)

105. anteisopentadecanoyl-phosphatidate cytidylyltransferase (rxn10224), EC 2.7.7.41
   CTP + 1,2-dianteisopentadecanoyl-sn-glycerol 3-phosphate <-> PPi + CDP-1,2-dianteisopentadecanoylglycerol  (cytosol)

106. anteisopentadecanoyl-CDPdiacylglycerol:sn-glycerol-3-phosphate 3-phosphatidyltransferase (rxn10263), EC 2.7.8.5
   Glycerol-3-phosphate + CDP-1,2-dianteisopentadecanoylglycerol -> CMP + Dianteisopentadecanoylphosphatidylglycerophosphate  (cytosol)

107. anteisopentadecanoyl-Phosphatidylglycerophosphate phosphohydrolase (rxn10269), EC 3.1.3.27
   H2O + Dianteisopentadecanoylphosphatidylglycerophosphate -> Phosphate + H+ + Dianteisopentadecanoylphosphatidylglycerol  (cytosol)

108. isohexadecanoyl-phosphatidate cytidylyltransferase (rxn10225), EC 2.7.7.41
   CTP + 1,2-diisohexadecanoyl-sn-glycerol 3-phosphate <-> PPi + CDP-1,2-diisohexadecanoylglycerol  (cytosol)

109. isohexadecanoyl-CDPdiacylglycerol:sn-glycerol-3-phosphate 3-phosphatidyltransferase (rxn10264), EC 2.7.8.5
   Glycerol-3-phosphate + CDP-1,2-diisohexadecanoylglycerol -> CMP + Diisohexadecanoylphosphatidylglycerophosphate  (cytosol)

110. isohexadecanoyl-Phosphatidylglycerophosphate phosphohydrolase (rxn10270), EC 3.1.3.27
   H2O + Diisohexadecanoylphosphatidylglycerophosphate -> Phosphate + H+ + Diisohexadecanoylphosphatidylglycerol  (cytosol)

111. D-Mannose-6-phosphate ketol-isomerase (rxn00559), EC 5.3.1.8
   D-mannose-6-phosphate <-> D-fructose-6-phosphate  (cytosol)

112. trans-1,2-dihydrobenzene-1,2-diol:NADP+ oxidoreductase (rxn00585), EC 1.3.1.20
   NADP + trans-1,2-Dihydrobenzene-1,2-diol -> NADPH + H+ + Catechol  (cytosol)

113. Glycerophosphodiester glycerophosphohydrolase (rxn00622), EC 3.1.4.46
   H2O + Glycerophosphodiester -> Alcohol + Glycerol-3-phosphate  (cytosol)

114. thiol-containing-reductant:hydroperoxide oxidoreductase (rxn12013), EC 1.11.1.15
   H2O + Alcohol + R-S-S-R -> 2 RSH + ROOH  (cytosol)

115. thiol-containing-reductant:hydroperoxide oxidoreductase (rxn07199), EC 1.11.1.15
   2 RSH + ROOH <-> H2O + ROH + R-S-S-R  (cytosol)

116. G3POA_BS (rxn05269), EC 2.3.1.15
   Glycerol-3-phosphate + 0.1 Palmitoyl-CoA + 0.03 strcoa + 0.03 Myristoyl-CoA + 0.07 fa11coa + 0.17 fa12coa + 0.01 fa1coa + 0.2 fa3coa + 0.34 fa4coa + 0.05 fa6coa <-> CoA + 0.01 1ag3p_BS  (cytosol)

117. glycerol-3-phosphate O-acyltransferase (rxn10410), EC 2.3.1.15
   Glycerol-3-phosphate + 0.1 Palmitoyl-CoA + 0.03 strcoa + 0.03 Myristoyl-CoA + 0.07 Iso-C17:0 CoA + 0.17 Anteiso-C17:0 CoA + 0.01 Iso-C14:0 CoA + 0.2 Iso-C15:0 CoA + 0.34 Anteiso-C15:0 CoA + 0.05 Iso-C16:0 CoA <-> CoA + 0.01 1ag3p_BS  (cytosol)

118. glycerol-3-phosphate acyltransferase (C12:0) (rxn08546), EC 2.3.1.15
   Glycerol-3-phosphate + Dodecanoyl-ACP -> ACP + 1-dodecanoyl-sn-glycerol 3-phosphate  (cytosol)

119. tetradecanoyl-ACP:[acyl-carrier-protein] transferase (rxn05457), EC 2.3.1.1
   CoA + Myristoyl-ACP <-> Myristoyl-CoA + ACP  (cytosol)

120. myristoyl-glycerol-3-phosphate O-acyltransferase (rxn10203), EC 2.3.1.15
   Glycerol-3-phosphate + Myristoyl-CoA -> CoA + 1-tetradecanoyl-sn-glycerol 3-phosphate  (cytosol)

121. 1-tetradecanoyl-sn-glycerol 3-phosphate O-acyltransferase (n-C14:0) (rxn08084), EC 2.3.1.51
   Myristoyl-ACP + 1-tetradecanoyl-sn-glycerol 3-phosphate -> ACP + 1,2-ditetradecanoyl-sn-glycerol 3-phosphate  (cytosol)

122. 1-tetradec-7-enoyl-sn-glycerol 3-phosphate O-acyltransferase (n-C14:1) (rxn08085), EC 2.3.1.51
   Tetradecenoyl-ACP + 1-tetradec-7-enoyl-sn-glycerol 3-phosphate <-> ACP + 1,2-ditetradec-7-enoyl-sn-glycerol 3-phosphate  (cytosol)

123. 1-octadec-7-enoyl-sn-glycerol 3-phosphate O-acyltransferase (n-C18:1) (rxn08089), EC 2.3.1.51
   Octadecenoyl-ACP + 1-octadec-11-enoyl-sn-glycerol 3-phosphate <-> ACP + 1,2-dioctadec-11-enoyl-sn-glycerol 3-phosphate  (cytosol)

124. glycerol-3-phosphate acyltransferase (C14:1) (rxn08548), EC 2.3.1.15
   Glycerol-3-phosphate + Tetradecenoyl-ACP <-> ACP + 1-tetradec-7-enoyl-sn-glycerol 3-phosphate  (cytosol)

125. glycerol-3-phosphate acyltransferase (C18:1) (rxn08552), EC 2.3.1.15
   Glycerol-3-phosphate + Octadecenoyl-ACP <-> ACP + 1-octadec-11-enoyl-sn-glycerol 3-phosphate  (cytosol)

126. myristoyl-1-acylglycerol-3-phosphate O-acyltransferase (rxn10212), EC 2.3.1.51
   Myristoyl-CoA + 1-tetradecanoyl-sn-glycerol 3-phosphate -> CoA + 1,2-ditetradecanoyl-sn-glycerol 3-phosphate  (cytosol)

127. 1-tetradecanoyl-sn-glycerol 3-phosphate O-acyltransferase (n-C12:0) (rxn08083), EC 2.3.1.51
   Dodecanoyl-ACP + 1-dodecanoyl-sn-glycerol 3-phosphate -> ACP + 1,2-didodecanoyl-sn-glycerol 3-phosphate  (cytosol)

128. glycerol-3-phosphate acyltransferase (C14:0) (rxn08547), EC 2.3.1.15
   Glycerol-3-phosphate + Myristoyl-ACP -> ACP + 1-tetradecanoyl-sn-glycerol 3-phosphate  (cytosol)

129. glycerol-3-phosphate acyltransferase (C16:0) (rxn08549), EC 2.3.1.15
   Glycerol-3-phosphate + Palmitoyl-ACP -> ACP + 1-hexadecanoyl-sn-glycerol 3-phosphate  (cytosol)

130. 1-hexadecanoyl-sn-glycerol 3-phosphate O-acyltransferase (n-C16:0) (rxn08086), EC 2.3.1.51
   Palmitoyl-ACP + 1-hexadecanoyl-sn-glycerol 3-phosphate -> ACP + 1,2-dihexadecanoyl-sn-glycerol 3-phosphate  (cytosol)

131. palmitoyl-1-acylglycerol-3-phosphate O-acyltransferase (rxn10211), EC 2.3.1.51
   Palmitoyl-CoA + 1-hexadecanoyl-sn-glycerol 3-phosphate -> CoA + 1,2-dihexadecanoyl-sn-glycerol 3-phosphate  (cytosol)

132. glycerol-3-phosphate acyltransferase (C16:1) (rxn08550), EC 2.3.1.15
   Glycerol-3-phosphate + Hexadecenoyl-ACP -> ACP + 1-hexadec-9-enoyl-sn-glycerol 3-phosphate  (cytosol)

133. 1-hexadec-7-enoyl-sn-glycerol 3-phosphate O-acyltransferase (n-C16:1) (rxn08087), EC 2.3.1.51
   Hexadecenoyl-ACP + 1-hexadec-9-enoyl-sn-glycerol 3-phosphate -> ACP + 1,2-dihexadec-9-enoyl-sn-glycerol 3-phosphate  (cytosol)

134. glycerol-3-phosphate acyltransferase (C18:0) (rxn08551), EC 2.3.1.15
   Glycerol-3-phosphate + Octadecanoyl-ACP -> ACP + 1-octadecanoyl-sn-glycerol 3-phosphate  (cytosol)

135. 1-octadecanoyl-sn-glycerol 3-phosphate O-acyltransferase (n-C18:0) (rxn08088), EC 2.3.1.51
   Octadecanoyl-ACP + 1-octadecanoyl-sn-glycerol 3-phosphate -> ACP + 1,2-dioctadecanoyl-sn-glycerol 3-phosphate  (cytosol)

136. stearoyl-1-acylglycerol-3-phosphate O-acyltransferase (rxn10213), EC 2.3.1.51
   strcoa + 1-octadecanoyl-sn-glycerol 3-phosphate -> CoA + 1,2-dioctadecanoyl-sn-glycerol 3-phosphate  (cytosol)

137. palmitoyl-glycerol-3-phosphate O-acyltransferase (rxn10202), EC 2.3.1.15
   Glycerol-3-phosphate + Palmitoyl-CoA -> CoA + 1-hexadecanoyl-sn-glycerol 3-phosphate  (cytosol)

138. isoheptadecanoyl-glycerol-3-phosphate O-acyltransferase (rxn10205), EC 2.3.1.15
   Glycerol-3-phosphate + fa11coa -> CoA + 1-isoheptadecanoyl-sn-glycerol 3-phosphate  (cytosol)

139. isoheptadecanoyl-1-acylglycerol-3-phosphate O-acyltransferase (rxn10214), EC 2.3.1.51
   fa11coa + 1-isoheptadecanoyl-sn-glycerol 3-phosphate -> CoA + 1,2-diisoheptadecanoyl-sn-glycerol 3-phosphate  (cytosol)

140. anteisoheptadecanoyl-glycerol-3-phosphate O-acyltransferase (rxn10206), EC 2.3.1.15
   Glycerol-3-phosphate + fa12coa -> CoA + 1-anteisoheptadecanoyl-sn-glycerol 3-phosphate  (cytosol)

141. anteisoheptadecanoyl-1-acylglycerol-3-phosphate O-acyltransferase (rxn10215), EC 2.3.1.51
   fa12coa + 1-anteisoheptadecanoyl-sn-glycerol 3-phosphate -> CoA + 1,2-dianteisoheptadecanoyl-sn-glycerol 3-phosphate  (cytosol)

142. isotetradecanoyl-glycerol-3-phosphate O-acyltransferase (rxn10207), EC 2.3.1.15
   Glycerol-3-phosphate + fa1coa -> CoA + 1-isotetradecanoyl-sn-glycerol 3-phosphate  (cytosol)

143. isotetradecanoyl-1-acylglycerol-3-phosphate O-acyltransferase (rxn10216), EC 2.3.1.51
   fa1coa + 1-isotetradecanoyl-sn-glycerol 3-phosphate -> CoA + 1,2-diisotetradecanoyl-sn-glycerol 3-phosphate  (cytosol)

144. isopentadecanoyl-glycerol-3-phosphate O-acyltransferase (rxn10208), EC 2.3.1.15
   Glycerol-3-phosphate + fa3coa -> CoA + 1-isopentadecanoyl-sn-glycerol 3-phosphate  (cytosol)

145. isopentadecanoyl-1-acylglycerol-3-phosphate O-acyltransferase (rxn10217), EC 2.3.1.51
   fa3coa + 1-isopentadecanoyl-sn-glycerol 3-phosphate -> CoA + 1,2-diisopentadecanoyl-sn-glycerol 3-phosphate  (cytosol)

146. anteisopentadecanoyl-glycerol-3-phosphate O-acyltransferase (rxn10209), EC 2.3.1.15
   Glycerol-3-phosphate + fa4coa -> CoA + 1-anteisopentadecanoyl-sn-glycerol 3-phosphate  (cytosol)

147. anteisopentadecanoyl-1-acylglycerol-3-phosphate O-acyltransferase (rxn10218), EC 2.3.1.51
   fa4coa + 1-anteisopentadecanoyl-sn-glycerol 3-phosphate -> CoA + 1,2-dianteisopentadecanoyl-sn-glycerol 3-phosphate  (cytosol)

148. isohexadecanoyl-glycerol-3-phosphate O-acyltransferase (rxn10210), EC 2.3.1.15
   Glycerol-3-phosphate + fa6coa -> CoA + 1-isohexadecanoyl-sn-glycerol 3-phosphate  (cytosol)

149. isohexadecanoyl-1-acylglycerol-3-phosphate O-acyltransferase (rxn10219), EC 2.3.1.51
   fa6coa + 1-isohexadecanoyl-sn-glycerol 3-phosphate -> CoA + 1,2-diisohexadecanoyl-sn-glycerol 3-phosphate  (cytosol)

150. Dethiobiotin:sulfur sulfurtransferase (rxn00796), EC 2.8.1.6
   2 S + Dethiobiotin -> BIOT + H2S  (cytosol)

151. Biotin:apo-[acetyl-CoA:carbondioxide ligase (ADP-forming)] ligase (rxn06726), EC 6.3.4.15
   ATP + H+ + BIOT + Apo-[acetyl-CoA carboxylase] -> PPi + AMP + Holo-[acetyl-CoA carboxylase]  (cytosol)

152. D-Galactose:NAD+ 1-oxidoreductase (rxn00809), EC 1.1.1.21
   NADH + Dulcose -> NAD + 3 H+ + Galactose  (cytosol)

153. aldose-1-epimerase (rxn08582), EC 5.1.3.3
   beta D-Galactose <-> Galactose  (cytosol)

154. D-Galactose:NADP+ 1-oxidoreductase (rxn00811), EC 1.1.1.21
   NADPH + Dulcose -> NADP + 3 H+ + Galactose  (cytosol)

155. sn-Glycero-3-phospho-1-inositol glycerophosphohydrolase (rxn00889), EC 3.1.4.44, 3.1.4.46
   H2O + sn-glycero-3-Phospho-1-inositol -> Glycerol-3-phosphate + L-Inositol  (cytosol)

156. Phenol sulfate sulfohydrolase (rxn00925), EC 3.1.6.1
   H2O + Arylsulfate -> Sulfate + H+ + Phenol  (cytosol)

157. Sulfate adenyltransferase (rxn09240), EC 2.7.7.4
   H2O + ATP + GTP + Sulfate -> Phosphate + PPi + GDP + APS  (cytosol)

158. S-(5-deoxy-D-ribos-5-yl)-L-homocysteine homocysteine-lyase (rxn00955), EC 4.4.1.21
   H2O + S-Ribosylhomocysteine -> D-Ribose + Homocysteine  (cytosol)

159. citrate hydro-lyase (rxn00973), EC 4.2.1.3
   Citrate <-> Isocitrate  (cytosol)

160. Lactose 6-phosphate galactohydrolase (rxn01228), EC 3.2.1.23
   H2O + Lactose-6-phosphate -> Phosphate + H+ + LACT  (cytosol)

161. Lactose galactohydrolase (rxn00816), EC 3.2.1.108, 3.2.1.23
   H2O + LACT -> D-Glucose + Galactose  (cytosol)

162. Amylomaltase (maltohexaose) (rxn08129), EC 2.4.1.25
   Maltose + Maltohexaose <-> D-Glucose + Maltoheptaose  (cytosol)

163. Glucokinase (rxn09502), EC 2.7.1.2
   ATP + D-Glucose -> ADP + beta-D-Glucose 6-phosphate  (cytosol)

164. beta-glucosidase (methyl-alpha-D-glucoside) (rxn09978), EC 3.2.1.21
   H2O + alpha-Methyl-D-glucoside <-> D-Glucose + Methanol  (cytosol)

165. beta-glucosidase (rxn09979), EC 3.2.1.21
   H2O + beta-Methylglucoside <-> D-Glucose + Methanol  (cytosol)

166. Protein-L-glutamate-O4-methyl-ester acylhydrolase (rxn06196), EC 3.1.1.61
   H2O + Protein glutamate methyl ester <-> H+ + Methanol + Protein glutamate  (cytosol)

167. S-Adenosyl-L-methionine:protein-L-glutamate O-methyltransferase (rxn06195), EC 2.1.1.80
   S-Adenosyl-L-methionine + Protein glutamate -> S-Adenosyl-homocysteine + Protein glutamate methyl ester  (cytosol)

168. S-adenosyl-L-methionine:cobalt-factor-II C20-methyltransferase (rxn04046), EC 2.1.1.151
   S-Adenosyl-L-methionine + Cobalt-precorrin 2 <-> S-Adenosyl-homocysteine + H+ + Cobalt-precorrin 3  (cytosol)

169. uroporphyrinogen methyltransferase (rxn09557), EC 2.1.1.107
   2 S-Adenosyl-L-methionine + UroporphyrinogenIII <-> 2 S-Adenosyl-homocysteine + 4 H+ + Sirohydrochlorin  (cytosol)

170. sirohydrochlorin ferrochelatase (rxn12221)
   Fe2+ + Sirohydrochlorin <-> 2 H+ + Siroheme  (cytosol)

171. butanoate:NAD+ delta2-oxidoreductase (rxn01237), EC 1.3.1.31
   NADH + H+ + 2-Butenoate -> NAD + Butyrate  (cytosol)

172. Isomaltose 6-alpha-D-glucanohydrolase (rxn01259), EC 3.2.1.10
   H2O + Brachiose -> 2 D-Glucose  (cytosol)

173. N-Acyl-O-acetylneuraminate O-acetylesterase (rxn01321), EC 3.1.1.53
   H2O + N-Acetyl-O-acetylneuraminate -> Acetate + H+ + Neu5Ac  (cytosol)

174. Acetate:citrate-(pro-3S)-lyase(thiol-form) ligase (AMP-forming) (rxn06694), EC 6.2.1.22
   ATP + Acetate + H+ + Citrate (pro-3S)-lyase (thiol form) <-> PPi + AMP + Citrate (pro-3S)-lyase (acetyl form)  (cytosol)

175. 3-Hydroxy-2-methylpropanoate:NAD+ oxidoreductase (rxn01480), EC 1.1.1.31, 1.1.1.35
   NADH + H+ + 3-Oxo-2-methylpropanoate -> NAD + 3-Hydroxyisobutyrate  (cytosol)

176. Pyrimidine-5'-nucleotide phosphoribo(deoxyribo)hydrolase (rxn01562), EC 3.2.2.10
   H2O + Pyrimidine 5'-nucleotide -> 3 H+ + ribose-5-phosphate + Pyrimidine  (cytosol)

177. Pyrimidine-nucleoside:orthophosphate alpha-D-ribosyltransferase (rxn01650), EC 2.4.2.2
   Phosphate + N-D-Ribosylpyrimidine <-> Pyrimidine + Ribose 1-phosphate  (cytosol)

178. Purine nucleoside:orthophosphate ribosyltransferase (rxn01684), EC 2.4.2.1
   Phosphate + H+ + Nebularine <-> Purine + Ribose 1-phosphate  (cytosol)

179. Allantoin amidohydrolase (rxn01748), EC 3.5.2.5
   H2O + Allantoin -> H+ + Allantoate  (cytosol)

180. allantoate amidohydrolase (rxn08114), EC 3.5.3.9
   2 H2O + 2 H+ + Allantoate -> CO2 + 2 NH3 + Ureidoglycolate  (cytosol)

181. Lactaldehyde:NAD+ 1-oxidoreductase (rxn01835), EC 1.1.1.21
   NADH + H+ + 2-Oxopropanal -> NAD + Lactaldehyde  (cytosol)

182. Propane-1,2-diol:NAD+ 1-oxidoreductase (rxn01879), EC 1.1.1.21
   NADPH + H+ + Lactaldehyde -> NADP + 1,2-Propanediol  (cytosol)

183. Cyclopentanol:NAD+ oxidoreductase (rxn01855), EC 1.1.1.163
   NADH + H+ + Cyclopentanone -> NAD + Cyclopentanol  (cytosol)

184. D-O-Phosphoserine phosphohydrolase (rxn02046), EC 3.1.3.3
   H2O + D-O-Phosphoserine -> Phosphate + H+ + D-Serine  (cytosol)

185. 2-Propyn-1-al:NAD+ oxidoreductase (rxn02106), EC 1.2.1.3
   H2O + NAD + 2-Propyn-1-al -> NADH + 2 H+ + Propynoate  (cytosol)

186. dTDPglucose 4-epimerase (rxn02138), EC 5.1.3.2
   dTDPglucose <-> dTDP-galactose  (cytosol)

187. 3'-Ribonucleotide phosphohydrolase (rxn02195), EC 3.1.3.6
   H2O + 3'-Ribonucleotide -> Phosphate + H+ + Ribonucleoside  (cytosol)

188. (2R,3S)-2,3-dimethylmalate hydro-lyase (dimethylmaleate-forming) (rxn02203), EC 4.2.1.85
   (2R,3S)-2,3-Dimethylmalate <-> H2O + Dimethylmaleic acid  (cytosol)

189. Nucleoside-2',3'-cyclic-phosphate 3'-nucleotidohydrolase (rxn02454), EC 3.1.4.16
   H2O + 2',3'-Cyclic nucleotide -> Nucleoside 3'-phosphate  (cytosol)

190. Galactosylglycerol galactohydrolase (rxn02581), EC 3.2.1.23
   H2O + Galactosylglycerol -> Glycerol + Galactose  (cytosol)

191. (S,S)-Butane-2,3-diol:NAD+ oxidoreductase (rxn02632), EC 1.1.1.76
   NAD + (S,S)-2,3-Butanediol <-> NADH + H+ + (S)-Acetoin  (cytosol)

192. Digalactosylceramide galactohydrolase (rxn02822), EC 3.2.1.22
   H2O + Digalactosylceramide -> Galactose + Cerebroside  (cytosol)

193. N-Acetylmuramoyl-Ala amidohydrolase (rxn02875), EC 3.5.1.28
   H2O + N-Acetylmuramoyl-Ala <-> L-Alanine + N-Acetyl-D-muramoate  (cytosol)

194. N-Acetylmuramoyl-Ala amidohydrolase (rxn14346), EC 3.5.1.28
   H2O + N-Acetylmuramoyl-Ala <-> L-Alanine + N-Acetylmuramate  (cytosol)

195. Trihexosylceramide N-acetylhexosaminohydrolase (rxn02922), EC 3.2.1.52
   H2O + Globoside -> N-Acetyl-D-chondrosamine + Trihexosylceramide  (cytosol)

196. 3-Phospho-D-erythronate hydro-lyase (rxn02936), EC 4.2.1.11
   3-Phospho-D-erythronate <-> H2O + Phosphoenol-4-deoxy-3-tetrulosonate  (cytosol)

197. Androstan-3alpha,17beta-diol:NAD+ oxidoreductase (rxn03008), EC 1.1.1.53
   NADH + H+ + Androstanolone -> NAD + Androstan-3alpha,17beta-diol  (cytosol)

198. Glycodeoxycholate amidohydrolase (rxn03094), EC 3.5.1.24
   H2O + Glycodeoxycholate <-> Glycine + Deoxycholate  (cytosol)

199. thiazole phosphate synthesis (xylulose 5-phosphate), yeast-specific (rxn09631)
   Glycine + H+ + L-Cysteine + D-Xylulose5-phosphate + O-Acetyl-L-homoserine -> 3 H2O + CO2 + NH3 + Pyruvate + Acetate + GABA + 4-Methyl-5--2-phosphoethyl-thiazole  (cytosol)

200. acetyl-phosphate ammonia:thioredoxin disulfide (rxn11676), EC 1.21.4.2
   Phosphate + Glycine + 2 H+ + trdrd -> H2O + NH3 + Acetylphosphate + trdox  (cytosol)

201. acetyl-phosphate methylamine:thioredoxin disulfide (rxn11677), EC 1.21.4.3
   H2O + Methanamine + Acetylphosphate + trdox <-> Phosphate + 2 H+ + Sarcosine + trdrd  (cytosol)